glyphosate degradation III in an organism or community that the file does not name
Subsystem of ecoli_k12_genome (kshitijtandon/fisabio-gapseq-workshop), a genome-scale metabolic model of an organism or community that the file does not name. It holds 7 reactions and 5 genes.

- H2O + PPi -> 2 Phosphate + H+ in the cytosol. diphosphate phosphohydrolase (EC 3.6.1.1), encoded by NP_418647.1. KEGG R00004; MetaNetX MNXR100808.
- H2O + Triphosphate -> PPi + Phosphate + H+ in the cytosol. Triphosphate phosphohydrolase (EC 3.6.1.1), encoded by NP_418647.1. KEGG R00138; MetaNetX MNXR103069.
- ATP + Ribose 1,5-bisphosphate <-> H+ + ADP + PRPP in the cytosol. ATP:ribose-1,5-bisphosphate phosphotransferase (EC 2.7.4.23), encoded by NP_418518.1. KEGG R06836; MetaNetX MNXR103407.
- Adenine + PRPP -> PPi + H+ + AMP in the cytosol. AMP:diphosphate phospho-D-ribosyltransferase (EC 2.4.2.7), encoded by NP_414667.4 or NP_415002.1. KEGG R00190; MetaNetX MNXR95482.
- PRPP + Guanine -> PPi + H+ + GMP in the cytosol. GMP:diphosphate 5-phospho-alpha-D-ribosyltransferase (EC 2.4.2.22), encoded by NP_414667.4 or NP_414773.1 or NP_415002.1. KEGG R01229; MetaNetX MNXR100409.
- PRPP + 5-Amino-4-imidazolecarboxyamide -> PPi + H+ + AICAR in the cytosol. 1-(5'-Phosphoribosyl)-5-amino-4-imidazolecarboxamide:pyrophosphate phosphoribosyltransferase (EC 2.4.2.7), encoded by NP_415002.1. KEGG R04378; MetaNetX MNXR95483.
- PPi + H+ + AICAR <-> PRPP + C04051 in the cytosol. adenine phosphoribosyltransferase (EC 2.4.2.7), encoded by NP_415002.1. KEGG R04378; MetaNetX MNXR95483.

Genes: NP_418647.1, NP_414667.4, NP_415002.1, NP_414773.1, NP_418518.1